Dermacoccus_nishinomiyaensis (opencobra/cobratoolbox): Lysine metabolism
Organism: Dermacoccus nishinomiyaensis
12 reactions and 10 genes.

1. Lysine biosynthesis AAA pathway 2/AcetylCoA to Lysine (ACCOALYS2)
   N2-Acetyl-L-aminoadipyl-delta-phosphate + NADPH => N2-Acetyl-L-aminoadipate semialdehyde + NADP+ + phosphate  (cytosol)
   Genes: g.244937.CDS.2795 or g.244937.CDS.2409

2. Dihydrodipicolinate reductase (NADPH), reversible (DHDPRyr)
   2,3-Dihydrodipicolinate + H+ + NADPH <=> NADP+ + 2,3,4,5-Tetrahydrodipicolinate  (cytosol)

3. L,L-diaminopimelate aminotransferase (26DAPLLAT)
   LL-2,6-Diaminoheptanedioate + 2-Oxoglutarate <=> L-glutamate(1-) + H2O + H+ + 2,3,4,5-Tetrahydrodipicolinate  (cytosol)

4. succinyldiaminopimelate transaminase (SDPTA), EC 2.6.1.17
   2-Oxoglutarate + N-Succinyl-LL-2,6-diaminoheptanedioate <=> L-glutamate(1-) + N-Succinyl-2-L-amino-6-oxoheptanedioate  (cytosol)
   Genes: g.244937.CDS.242

5. tetrahydrodipicolinate succinylase (THDPS), EC 2.3.1.117
   H2O + Succinyl-CoA + 2,3,4,5-Tetrahydrodipicolinate => CoA + N-Succinyl-2-L-amino-6-oxoheptanedioate  (cytosol)
   Genes: g.244937.CDS.706 or g.244937.CDS.706

6. L-2-Amino-6-oxopimelate conversion to 2,3,4,5-Tetrahydrodipicolinate (spontaneous) (L2A6ODs)
   L-2-Amino-6-oxopimelate => H2O + H+ + 2,3,4,5-Tetrahydrodipicolinate  (cytosol)
   Genes: unknown gene

7. N6-(L-1,3-Dicarboxypropyl)-L-lysine:NAD+ oxidoreductase (SACCD2), EC 1.5.1.7
   H2O + NAD+ + L-saccharopinate(1-) <=> 2-Oxoglutarate + H+ + L-lysinium(1+) + NADH  (cytosol)
   Genes: g.244937.CDS.2120

8. L-Lysine:oxygen 2-oxidoreductase (decarboxylating) (LYS2OX)
   L-lysinium(1+) + O2 => 5-Aminopentanamide + CO2 + H2O  (cytosol)
   Genes: g.244937.CDS.2539

9. 5-Aminopentanamide amidohydrolase (APENTAMAH), EC 3.5.1.30
   5-Aminopentanamide + H2O => 5-Aminopentanoate + Ammonium  (cytosol)
   Genes: g.244937.CDS.2311 or g.244937.CDS.2311

10. succinyl-diaminopimelate desuccinylase (SDPDS), EC 3.5.1.18
   H2O + N-Succinyl-LL-2,6-diaminoheptanedioate => LL-2,6-Diaminoheptanedioate + Succinate  (cytosol)
   Genes: g.244937.CDS.666

11. diaminopimelate epimerase (DAPE), EC 5.1.1.7
   LL-2,6-Diaminoheptanedioate <=> meso-2,6-Diaminoheptanedioate  (cytosol)
   Genes: g.244937.CDS.1850

12. diaminopimelate decarboxylase (DAPDC), EC 4.1.1.20
   meso-2,6-Diaminoheptanedioate + H+ => CO2 + L-lysinium(1+)  (cytosol)
   Genes: g.244937.CDS.601